Transport, Mitochondrial in Thermotoga maritima MSB8
Subsystem of bigg_iLJ478-sbml3 (dengxiao01/model_contorl), a genome-scale metabolic model of Thermotoga maritima MSB8. It holds 2 reactions and 2 genes.
The model file names no subsystems; reactions are grouped by the subsystem or pathway that their identifiers have in BiGG, VMH, KEGG or MetaCyc, so a group may be only a fragment of its pathway.

1. mnxr102872c2c3
   PMF [extracellular region] + phosphate [extracellular region] -> PMF [cytoplasm] + phosphate [cytoplasm]
   Genes: TM_0261 or TM_0917

Boundary reactions, extracellular region, leaves the system: L-Leucine.